A KEGG organism pathway
Organism: Duganella dendranthematis (Prokaryotes > Bacteria > Betaproteobacteria > Duganella)
The steps and any description are KEGG's general ones. This genome's genes are matched to them by orthology.

## Reaction sequence 1
Step 1: Oxaloacetate + Acetyl-CoA => Citrate. Citrate + CoA <=> Acetyl-CoA + H2O + Oxaloacetate (R00351, EC 2.3.3.1, 2.3.3.5). Catalysed by citrate synthase: gltA (HH213_02550), HH213_21830; 2-methylcitrate synthase: prpC (HH213_19650).
Step 2: Citrate => Isocitrate. Citrate <=> cis-Aconitate + H2O (R01325, EC 4.2.1.3). Catalysed by aconitate hydratase: acnA (HH213_02600); aconitate hydratase 2 / 2-methylisocitrate dehydratase: HH213_26720. Then: Isocitrate <=> cis-Aconitate + H2O (R01900, EC 4.2.1.3). Catalysed by aconitate hydratase: acnA; aconitate hydratase 2 / 2-methylisocitrate dehydratase: HH213_26720. Alternatively: Citrate <=> Isocitrate (R01324, EC 4.2.1.3). Catalysed by aconitate hydratase: acnA; aconitate hydratase 2 / 2-methylisocitrate dehydratase: HH213_26720.
Step 3: Isocitrate => 2-Oxoglutarate. Isocitrate + NADP+ <=> Oxalosuccinate + NADPH + H+ (R01899, EC 1.1.1.42). Catalysed by isocitrate dehydrogenase: icd (HH213_19570), HH213_23845. Then: Oxalosuccinate <=> 2-Oxoglutarate + CO2 (R00268, EC 1.1.1.42). Catalysed by isocitrate dehydrogenase: icd, HH213_23845. Alternatively: Isocitrate + NADP+ <=> 2-Oxoglutarate + CO2 + NADPH + H+ (R00267, EC 1.1.1.42). Catalysed by isocitrate dehydrogenase: icd, HH213_23845.

## Reaction sequence 2
Step 1: 3-Methyl-2-oxobutanoic acid + Acetyl-CoA => alpha-Isopropylmalate. alpha-Isopropylmalate + CoA <=> Acetyl-CoA + 3-Methyl-2-oxobutanoic acid + H2O (R01213, EC 2.3.3.13). Catalysed by 2-isopropylmalate synthase: HH213_01905, leuA (HH213_21555).
Step 2: alpha-Isopropylmalate => (2R,3S)-3-Isopropylmalate. alpha-Isopropylmalate <=> 2-Isopropylmaleate + H2O (R03968, EC 4.2.1.33). Catalysed by 3-isopropylmalate/(R)-2-methylmalate dehydratase large subunit: leuC (HH213_03220); 3-isopropylmalate/(R)-2-methylmalate dehydratase small subunit: leuD (HH213_03210). Then: (2R,3S)-3-Isopropylmalate <=> 2-Isopropylmaleate + H2O (R04001, EC 4.2.1.33). Catalysed by 3-isopropylmalate/(R)-2-methylmalate dehydratase large subunit: leuC; 3-isopropylmalate/(R)-2-methylmalate dehydratase small subunit: leuD.
Step 3: (2R,3S)-3-Isopropylmalate => 4-Methyl-2-oxopentanoate. (2R,3S)-3-Isopropylmalate + NAD+ <=> (2S)-2-Isopropyl-3-oxosuccinate + NADH + H+ (R04426, EC 1.1.1.85). Catalysed by 3-isopropylmalate dehydrogenase: leuB (HH213_03205). Then: 4-Methyl-2-oxopentanoate + CO2 <=> (2S)-2-Isopropyl-3-oxosuccinate (R01652). Non-enzymatic.

## Reaction sequence 3 (genes listed for only part of it)
Step 1: Pyruvate => (S)-2-Acetolactate. (S)-2-Acetolactate + CO2 <=> 2 Pyruvate (R00226, EC 2.2.1.6). Catalysed by acetolactate synthase I/II/III large subunit: HH213_01955, HH213_15580, HH213_16295; acetolactate synthase I/III small subunit: ilvN (HH213_01950).
Step 2: (S)-2-Acetolactate <=> 3-Hydroxy-3-methyl-2-oxobutanoic acid (R05071, EC 1.1.1.86). Catalysed by ketol-acid reductoisomerase: ilvC (HH213_01945).
Step 3: 3-Hydroxy-3-methyl-2-oxobutanoic acid => (R)-2,3-Dihydroxy-3-methylbutanoate. (R)-2,3-Dihydroxy-3-methylbutanoate + NADP+ <=> 3-Hydroxy-3-methyl-2-oxobutanoic acid + NADPH + H+ (R04440, EC 1.1.1.86). Catalysed by ketol-acid reductoisomerase: ilvC.
  Alternative to steps 2-3: (S)-2-Acetolactate => (R)-2,3-Dihydroxy-3-methylbutanoate. (R)-2,3-Dihydroxy-3-methylbutanoate + NADP+ <=> (S)-2-Acetolactate + NADPH + H+ (R04439, EC 1.1.1.86). Catalysed by ketol-acid reductoisomerase: ilvC.
Step 4: (R)-2,3-Dihydroxy-3-methylbutanoate => 3-Methyl-2-oxobutanoic acid. (R)-2,3-Dihydroxy-3-methylbutanoate <=> 3-Methyl-2-oxobutanoic acid + H2O (R04441, EC 4.2.1.9). Catalysed by dihydroxy-acid dehydratase: ilvD (HH213_05015).
Step 5: 3-Methyl-2-oxobutanoic acid <=> L-Valine. Reaction R01214. No gene is listed for this step.
Step 6: New starting compound: 2-Oxobutanoate => (S)-2-Aceto-2-hydroxybutanoate. Pyruvate + 2-Oxobutanoate <=> (S)-2-Aceto-2-hydroxybutanoate + CO2 (R08648, EC 2.2.1.6). Catalysed by acetolactate synthase I/II/III large subunit: HH213_01955, HH213_15580, HH213_16295; acetolactate synthase I/III small subunit: ilvN.
Step 7: (S)-2-Aceto-2-hydroxybutanoate <=> (R)-3-Hydroxy-3-methyl-2-oxopentanoate (R05069, EC 1.1.1.86). Catalysed by ketol-acid reductoisomerase: ilvC.
Step 8: (R)-3-Hydroxy-3-methyl-2-oxopentanoate => (R)-2,3-Dihydroxy-3-methylpentanoate. (R)-2,3-Dihydroxy-3-methylpentanoate + NADP+ <=> (R)-3-Hydroxy-3-methyl-2-oxopentanoate + NADPH + H+ (R05068, EC 1.1.1.86). Catalysed by ketol-acid reductoisomerase: ilvC.
Step 9: (R)-2,3-Dihydroxy-3-methylpentanoate => (S)-3-Methyl-2-oxopentanoic acid. (R)-2,3-Dihydroxy-3-methylpentanoate <=> (S)-3-Methyl-2-oxopentanoic acid + H2O (R05070, EC 4.2.1.9). Catalysed by dihydroxy-acid dehydratase: ilvD.
Step 10: (S)-3-Methyl-2-oxopentanoic acid <=> L-Isoleucine. Reaction R02199. No gene is listed for this step.

## Reaction sequence 4 (genes listed for only part of it)
Step 1: L-Glutamate => N-Acetyl-L-glutamate. Acetyl-CoA + L-Glutamate <=> CoA + N-Acetyl-L-glutamate (R00259, EC 2.3.1.1). Catalysed by glutamate N-acetyltransferase / amino-acid N-acetyltransferase: argJ (HH213_16460); amino-acid N-acetyltransferase: argA (HH213_03870).
Step 2: N-Acetyl-L-glutamate => N-Acetyl-L-glutamate 5-phosphate. ATP + N-Acetyl-L-glutamate <=> ADP + N-Acetyl-L-glutamate 5-phosphate (R02649, EC 2.7.2.8). Catalysed by acetylglutamate kinase: argB (HH213_11505).
Step 3: N-Acetyl-L-glutamate 5-phosphate => N-Acetyl-L-glutamate 5-semialdehyde. N-Acetyl-L-glutamate 5-semialdehyde + Orthophosphate + NADP+ <=> N-Acetyl-L-glutamate 5-phosphate + NADPH + H+ (R03443, EC 1.2.1.38). Catalysed by N-acetyl-gamma-glutamyl-phosphate reductase: HH213_15510.
Step 4: N-Acetyl-L-glutamate 5-semialdehyde => N-Acetylornithine. Reaction R02283. No gene is listed for this step.
Step 5: N-Acetylornithine => L-Ornithine. N-Acetylornithine + L-Glutamate <=> L-Ornithine + N-Acetyl-L-glutamate (R02282, EC 2.3.1.35). Catalysed by glutamate N-acetyltransferase / amino-acid N-acetyltransferase: argJ.

## Reaction sequence 5 (genes listed for only part of it)
Step 1: Pyruvate => (R)-2-Methylmalate. Reaction R07399. No gene is listed for this step.
Step 2: (R)-2-Methylmalate => 2-Methylmaleate. (R)-2-Methylmalate <=> 2-Methylmaleate + H2O (R03896, EC 4.2.1.35). Catalysed by 3-isopropylmalate/(R)-2-methylmalate dehydratase large subunit: leuC; 3-isopropylmalate/(R)-2-methylmalate dehydratase small subunit: leuD.
Step 3: 2-Methylmaleate => D-erythro-3-Methylmalate. 2-Methylmaleate + H2O <=> D-erythro-3-Methylmalate (R03898, EC 4.2.1.35). Catalysed by 3-isopropylmalate/(R)-2-methylmalate dehydratase large subunit: leuC; 3-isopropylmalate/(R)-2-methylmalate dehydratase small subunit: leuD.
Step 4: D-erythro-3-Methylmalate => 2-Oxobutanoate. 2-Oxobutanoate + CO2 + NADH + H+ <=> D-erythro-3-Methylmalate + NAD+ (R00994, EC 1.1.1.85). Catalysed by 3-isopropylmalate dehydrogenase: leuB.

## Further reactions
  L-Aspartate => 4-Phospho-L-aspartate. ATP + L-Aspartate <=> ADP + 4-Phospho-L-aspartate (R00480, EC 2.7.2.4). Catalysed by aspartate kinase: HH213_22425.
  4-Phospho-L-aspartate => L-Aspartate 4-semialdehyde. L-Aspartate 4-semialdehyde + Orthophosphate + NADP+ <=> 4-Phospho-L-aspartate + NADPH + H+ (R02291, EC 1.2.1.11). Catalysed by aspartate-semialdehyde dehydrogenase: asd (HH213_03200).
  2-Oxoglutarate <=> L-Glutamate. L-Alanine + 2-Oxoglutarate <=> Pyruvate + L-Glutamate (R00258, EC 2.6.1.2). Catalysed by alanine-synthesizing transaminase: HH213_02915.
  2-Oxoglutarate => Succinyl-CoA. 2-Oxoglutarate + CoA + NAD+ <=> Succinyl-CoA + CO2 + NADH + H+ (R08549, EC 1.2.1.105). Catalysed by 2-oxoglutarate dehydrogenase E1 component: HH213_02505; dihydrolipoyl dehydrogenase: lpdA (HH213_02490), lpdA (HH213_04965), HH213_10245; 2-oxoglutarate dehydrogenase E2 component (dihydrolipoamide succinyltransferase): odhB (HH213_02500).
  2-Oxoadipate => Glutaryl-CoA. 2-Oxoadipate + CoA + NAD+ <=> Glutaryl-CoA + CO2 + NADH + H+ (R01933, EC 1.2.1.-). Catalysed by dihydrolipoyl dehydrogenase: lpdA, HH213_10245; 2-oxoglutarate dehydrogenase E2 component (dihydrolipoamide succinyltransferase): odhB.
  2-Oxoadipate <=> L-2-Aminoadipate. L-2-Aminoadipate + 2-Oxoglutarate <=> 2-Oxoadipate + L-Glutamate (R01939, EC 2.6.1.39). Catalysed by 2-aminoadipate transaminase: HH213_00950.
  Pyruvate => Acetyl-CoA. Pyruvate + CoA + NAD+ <=> Acetyl-CoA + CO2 + NADH + H+ (R00209, EC 1.2.1.104). Catalysed by pyruvate dehydrogenase E1 component: aceE (HH213_04975); dihydrolipoyl dehydrogenase: lpdA, HH213_10245; pyruvate dehydrogenase E2 component (dihydrolipoyllysine-residue acetyltransferase): aceF (HH213_04970).
  3-Methyl-2-oxobutanoic acid => 2-Methylpropanoyl-CoA. 3-Methyl-2-oxobutanoic acid + CoA + NAD+ <=> 2-Methylpropanoyl-CoA + CO2 + NADH + H+ (R01210, EC 1.2.1.25). Catalysed by dihydrolipoyl dehydrogenase: lpdA, HH213_10245.
  (S)-3-Methyl-2-oxopentanoic acid => (S)-2-Methylbutanoyl-CoA. (S)-3-Methyl-2-oxopentanoic acid + CoA + NAD+ <=> (S)-2-Methylbutanoyl-CoA + CO2 + NADH + H+ (R03171, EC 1.2.1.25). Catalysed by dihydrolipoyl dehydrogenase: lpdA, HH213_10245.
  alpha-Isopropylmalate => (2R,3S)-3-Isopropylmalate. (2R,3S)-3-Isopropylmalate <=> alpha-Isopropylmalate (R10170, EC 4.2.1.33). Catalysed by 3-isopropylmalate/(R)-2-methylmalate dehydratase large subunit: leuC; 3-isopropylmalate/(R)-2-methylmalate dehydratase small subunit: leuD.
  (2R,3S)-3-Isopropylmalate => 4-Methyl-2-oxopentanoate. (2R,3S)-3-Isopropylmalate + NAD+ <=> 4-Methyl-2-oxopentanoate + CO2 + NADH + H+ (R10052, EC 1.1.1.85). Catalysed by 3-isopropylmalate dehydrogenase: leuB.
  4-Methyl-2-oxopentanoate => 3-Methylbutanoyl-CoA. 4-Methyl-2-oxopentanoate + CoA + NAD+ <=> 3-Methylbutanoyl-CoA + CO2 + NADH + H+ (R01651, EC 1.2.1.25). Catalysed by dihydrolipoyl dehydrogenase: lpdA, HH213_10245.
  L-Alanine <=> Pyruvate. L-Alanine + Glyoxylate <=> Pyruvate + Glycine (R00369, EC 2.6.1.-). Catalysed by 2-aminoadipate transaminase: HH213_00950.
  2-(2'-Methylthio)ethylmalic acid <=> 3-(2'-Methylthio)ethylmalic acid (R08620, EC 4.2.1.170). Catalysed by 3-isopropylmalate/(R)-2-methylmalate dehydratase large subunit: leuC.
  2-(3'-Methylthio)propylmalic acid <=> 3-(3'-Methylthio)propylmalic acid (R08624, EC 4.2.1.170). Catalysed by 3-isopropylmalate/(R)-2-methylmalate dehydratase large subunit: leuC.
  2-(4'-Methylthio)butylmalic acid <=> 3-(4'-Methylthio)butylmalic acid (R08628, EC 4.2.1.170). Catalysed by 3-isopropylmalate/(R)-2-methylmalate dehydratase large subunit: leuC.
  2-(5'-Methylthio)pentylmalic acid <=> 3-(5'-Methylthio)pentylmalic acid (R08634, EC 4.2.1.170). Catalysed by 3-isopropylmalate/(R)-2-methylmalate dehydratase large subunit: leuC.
  2-(6'-Methylthio)hexylmalic acid <=> 3-(6'-Methylthio)hexylmalic acid (R08641, EC 4.2.1.170). Catalysed by 3-isopropylmalate/(R)-2-methylmalate dehydratase large subunit: leuC.
  2-(7'-Methylthio)heptylmalic acid <=> 3-(7'-Methylthio)heptylmalic acid (R08645, EC 4.2.1.170). Catalysed by 3-isopropylmalate/(R)-2-methylmalate dehydratase large subunit: leuC.

The pathway described above: 2-Oxocarboxylic acid metabolism - Duganella dendranthematis
KEGG pathway dug01210
Class: Pathway map

## Modules complete in this genome
  Citrate cycle, first carbon oxidation, oxaloacetate => 2-oxoglutarate (M00010)
  Citrate cycle, second carbon oxidation, 2-oxoglutarate => oxaloacetate (M00011)
  Leucine biosynthesis, 2-oxoisovalerate => 2-oxoisocaproate (M00432)
  Pyruvate oxidation, pyruvate => acetyl-CoA (M00307)
